2420309.3 (emmamglass/Bacterial_Pathogens_GENRE_Database): Valine, leucine and isoleucine degradation
Organism: Streptococcus sp. FDAARGOS_521
15 reactions and 5 genes.
The model file names no subsystems; reactions are grouped by the subsystem or pathway that their identifiers have in BiGG, VMH, KEGG or MetaCyc, so a group may be only a fragment of its pathway.
Identifiers like lis:LIL_20263 are KEGG genes, often of other species, which seem to stand in for this genome's matching genes.

reaction | equation | compartment | EC | gene rule | PMID
rxn20202_c: (R)-Methylmalonyl-Coa Coa-Carbonylmutase | L-methylmalonyl-CoA <-> Succinyl-CoA | cytosol | 5.4.99.2 | lis:LIL_20263 | -
rxn35545_c: (2S,3S)-3-hydroxy-2-methylbutanoyl-CoA:NAD+ oxidoreductase | 2-methyl-3-hydroxy-butyryl-CoA + NAD <-> 2-Methylacetoacetyl-CoA + NADH + H+ | cytosol | 1.1.1.178, 1.1.1.35 | sag:SAG1673 | -
rxn35544_c: 3-Hydroxy-2-methylpropanoate:NAD+ oxidoreductase | (2R)-3-hydroxy-2-methylpropanoate + NAD <-> (2S)-2-methyl-3-oxopropanoate + NADH + H+ | cytosol | 1.1.1.31, 1.1.1.35 | sag:SAG1673 | -
rxn38055_c: Valine Transaminase | 2-Oxoglutarate + L-Valine <-> L-Glutamate + 3-Methyl-2-oxobutanoate | cytosol | 2.6.1.42, 2.6.1.6 | sag:SAG1152 | -
rxn38053_c: Isoleucine Transaminase | 2-Oxoglutarate + L-Isoleucine <-> 3MOP + L-Glutamate | cytosol | 2.6.1.42 | sag:SAG1152 | -
rxn38054_c: BRANCHED-CHAINAMINOTRANSFERLEU-RXN | 2-Oxoglutarate + L-Leucine <-> 4MOP + L-Glutamate | cytosol | 2.6.1.42, 2.6.1.6, 2.6.1.67 | sag:SAG1152 | -
rxn35554_c: 3-methyl-2-oxobutanoate dehydrogenase, 4-Methyl-2-oxopentanoate transforming | TPP + H+ + 4MOP <-> 3-Methyl-1-hydroxybutyl-TPP + CO2 | cytosol | 1.2.4.4 | vbs:EGM51_15505 | -
rxn07433_c: rxn07433 | Lipoamide + 3-Methyl-1-hydroxybutyl-TPP <-> S-(3-Methylbutanoyl)-dihydrolipoamide-E + TPP + H+ | cytosol | 1.2.4.4 | vbs:EGM51_15505 | -
rxn07435_c: rxn07435 | 2-Methyl-1-hydroxybutyl-TPP + Lipoamide <-> S-(2-Methylbutanoyl)-dihydrolipoamide-E + TPP + H+ | cytosol | 1.2.4.4 | vbs:EGM51_15505 | -
rxn35553_c: 3-methyl-2-oxobutanoate dehydrogenase, 3-Methyl-2-oxopentanoate transforming | TPP + H+ + 3MOP <-> CO2 + 2-Methyl-1-hydroxybutyl-TPP | cytosol | 1.2.4.4 | vbs:EGM51_15505 | -
rxn35551_c: 3-methyl-2-oxobutanoate dehydrogenase, 2-Methyl-1-hydroxypropyl-ThPP transforming | 2-Methyl-1-hydroxypropyl-TPP + Lipoamide <-> TPP + S-(2-Methylpropionyl)-dihydrolipoamide | cytosol | 1.2.4.4 | vbs:EGM51_15505 | -
rxn35549_c: 3-methyl-2-oxobutanoate dehydrogenase | TPP + H+ + 3-Methyl-2-oxobutanoate <-> CO2 + 2-Methyl-1-hydroxypropyl-TPP | cytosol | 1.2.4.4 | vbs:EGM51_15505 | -
rxn02949_c: (S)-3-Hydroxyisobutyryl-CoA hydro-lyase | Methacrylyl-CoA + H2O <-> (S)-3-Hydroxyisobutyryl-CoA | cytosol | 4.2.1.17 | dex:HWD60_13890 | -
rxn35541_c: Enoyl-Coa Hydratase, 3-Hydroxyisovaleryl-Coa Forming | Dimethylacryloyl-CoA + H2O <-> 3-Hydroxyisovaleryl-CoA | cytosol | 4.2.1.17 | dex:HWD60_13890 | -
rxn37861_c: Unsaturated Acyl-Coa Hydratase | 2-methyl-3-hydroxy-butyryl-CoA <-> Tiglyl-CoA + H2O | cytosol | 4.2.1.17 | dex:HWD60_13890 | -